MEint1953Balanced (celawson87/reverseEcology), a genome-scale metabolic model of an organism or community that the file does not name: subsystems with one or two reactions (part 2 of 2)

Sugar utilization in Thermotoga|Glycolysis and Gluconeogenesis|Entner-Doudoroff Pathway|Sugar utilization in Thermotogales|Sucrose Metabolism
- ATP + D-Glucose <-> ADP + D-glucose-6-phosphate in the cytoplasm. ATP:D-glucose 6-phosphotransferase (EC 2.7.1.1, 2.7.1.2), encoded by kb|g.236103.CDS.760.
- ATP + beta-D-Glucose <-> ADP + beta-D-Glucose 6-phosphate in the cytoplasm. ATP:D-glucose 6-phosphotransferase (EC 2.7.1.1, 2.7.1.2), encoded by kb|g.236103.CDS.760.

Proline Synthesis|YgfZ|Proline, 4-hydroxyproline uptake and utilization
- Phosphate + NADP + L-Glutamate5-semialdehyde -> NADPH + L-Glutamyl 5-phosphate in the cytoplasm. L-Glutamate-5-semialdehyde:NADP+ 5-oxidoreductase (phosphorylationg) (EC 1.2.1.41), encoded by kb|g.236103.CDS.2195.

Pseudomonas quinolone signal PQS|Chorismate: Intermediate for synthesis of PAPA antibiotics, PABA, anthranilate, 3-hydroxyanthranilate and more.|Tryptophan synthesis
- NH3 + Chorismate -> H+ + H2O + Pyruvate + Anthranilate in the cytoplasm. Chorismate pyruvate-lyase (amino-accepting) (EC 4.1.3.27), encoded by kb|g.236103.CDS.231 and unknown gene.
- L-Glutamine + Chorismate -> H+ + Pyruvate + L-Glutamate + Anthranilate in the cytoplasm. Chorismate pyruvate-lyase (amino-accepting) (EC 4.1.3.27), encoded by kb|g.236103.CDS.231 and unknown gene.

Folate Biosynthesis|Folate Biosynthesis (Phoenix Copy)|5-FCL-like protein|One-carbon metabolism by tetrahydropterines|Serine-glyoxylate cycle
- H2O + 5-10-Methenyltetrahydrofolate <-> H+ + 10-Formyltetrahydrofolate in the cytoplasm. 5,10-Methenyltetrahydrofolate 5-hydrolase(decyclizing) (EC 3.5.4.9, 6.3.4.3), encoded by kb|g.236103.CDS.2091 and kb|g.236103.CDS.2091.

Formate dehydrogenase|Formate hydrogenase|Bacterial cyanide production and tolerance mechanisms
- NAD + Formate -> NADH + CO2 in the cytoplasm. Formate:NAD+ oxidoreductase (EC 1.2.1.2), encoded by kb|g.236103.CDS.87.

Dehydrogenase complexes|TCA Cycle|Pyruvate metabolism II: acetyl-CoA, acetogenesis from pyruvate
- NAD + Dihydrolipoamide <-> H+ + NADH + Lipoamide in the cytoplasm. Dihydrolipoamide:NAD+ oxidoreductase (EC 1.8.1.4), encoded by kb|g.236103.CDS.69 or kb|g.236103.CDS.363.

Entner-Doudoroff Pathway
- H2O + Gluconolactone -> H+ + GLCN in the cytoplasm. D-Glucono-1,5-lactone lactonohydrolase (EC 3.1.1.17), encoded by kb|g.236103.CDS.1849.

Ribosome biogenesis bacterial|tRNA modification Bacteria|rRNA modification Bacteria
- ribose-5-phosphate + Uracil -> H2O + Pseudouridine 5'-phosphate in the cytoplasm. Uracil hydro-lyase (adding D-ribose 5-phosphate) (EC 4.2.1.70), encoded by (kb|g.236103.CDS.624 and kb|g.236103.CDS.939) or unknown genes and kb|g.236103.CDS.1643 and unknown gene and (kb|g.236103.CDS.1758 or kb|g.236103.CDS.2222)).

Glycine reductase, sarcosine reductase and betaine reductase
- H2O2 + trdrd -> 2 H2O + trdox in the cytoplasm. hydrogen peroxide reductase (thioredoxin) (EC 1.11.1.-), encoded by kb|g.236103.CDS.831.

Common Pathway For Synthesis of Aromatic Compounds (DAHP synthase to chorismate)|Chorismate Synthesis|YgfZ
- 5-O--1-Carboxyvinyl-3-phosphoshikimate -> H+ + Phosphate + Chorismate in the cytoplasm. 5-O-(1-Carboxyvinyl)-3-phosphoshikimate phosphate-lyase (EC 4.2.3.5), encoded by kb|g.236103.CDS.732.

Branched-Chain Amino Acid Biosynthesis|Acetoin, butanediol metabolism
- 2-Hydroxyethyl-ThPP + 2-Oxobutyrate <-> 2-Aceto-2-hydroxybutanoate + TPP in the cytoplasm. (S)-2-Aceto-2-hydroxybutanoate pyruvate-lyase (carboxylating) (EC 2.2.1.6), encoded by (kb|g.236103.CDS.188 or kb|g.236103.CDS.3) and kb|g.236103.CDS.2.
- ALCTT + TPP <-> Pyruvate + 2-Hydroxyethyl-ThPP in the cytoplasm. 2-Acetolactate pyruvate-lyase (carboxylating) (EC 2.2.1.6), encoded by (kb|g.236103.CDS.188 or kb|g.236103.CDS.3) and kb|g.236103.CDS.2.

Experimental tye|Dissimilatory nitrite reductase|Coenzyme B12 biosynthesis|Heme and Siroheme Biosynthesis
- UroporphyrinogenIII + 2 S-Adenosyl-L-methionine <-> 2 H+ + 2 S-Adenosyl-homocysteine + Precorrin 2 in the cytoplasm. S-Adenosyl-L-methionine:uroporphyrin-III C-methyltransferase (EC 2.1.1.107), encoded by kb|g.236103.CDS.577 or kb|g.236103.CDS.1678.

Glycolysis and Gluconeogenesis, including Archaeal enzymes|Pyruvate metabolism I: anaplerotic reactions, PEP|Glycolysis and Gluconeogenesis
- H2O + ATP + Pyruvate -> H+ + Phosphate + Phosphoenolpyruvate + AMP in the cytoplasm. ATP:pyruvate,water phosphotransferase (EC 2.7.9.2), encoded by kb|g.236103.CDS.1060.

Photorespiration (oxidative C2 cycle)|Glyoxylate bypass|Serine-glyoxylate cycle
- Malyl-CoA <-> Acetyl-CoA + Glyoxalate in the cytoplasm. (3S)-3-Carboxy-3-hydroxypropanoyl-CoA glyoxylate-lyase (EC 4.1.3.24), encoded by kb|g.236103.CDS.2087.

Inorganic Sulfur Assimilation|Sulfate assimilation|Cysteine Biosynthesis
- H2O + ATP + GTP + Sulfate <-> PPi + Phosphate + APS + GDP in the cytoplasm. Sulfate adenyltransferase (EC 2.7.7.4), encoded by (kb|g.236103.CDS.1681 or kb|g.236103.CDS.574 or kb|g.236103.CDS.1491) and (kb|g.236103.CDS.575 or kb|g.236103.CDS.1680 or kb|g.236103.CDS.1492).

UDP-N-acetylmuramate from Fructose-6-phosphate Biosynthesis|Sialic Acid Metabolism
- D-Glucosamine1-phosphate <-> D-Glucosamine phosphate in the cytoplasm. D-Glucosamine 1-phosphate 1,6-phosphomutase (EC 5.4.2.10, 5.4.2.2), encoded by kb|g.236103.CDS.627.

Chitin and N-acetylglucosamine utilization|Formaldehyde assimilation: Ribulose monophosphate pathway|Sugar utilization in Thermotogales
- H2O + D-Glucosamine phosphate -> NH3 + D-fructose-6-phosphate in the cytoplasm. D-Glucosamine-6-phosphate ketol-isomerase(deaminating) (EC 3.5.99.6), encoded by kb|g.236103.CDS.1325.

Dehydrogenase complexes|Methionine Degradation|Pyruvate metabolism II: acetyl-CoA, acetogenesis from pyruvate
- CO2 + 2-Hydroxyethyl-ThPP -> H+ + Pyruvate + TPP in the cytoplasm. pyruvate:thiamin diphosphate acetaldehydetransferase (EC 1.2.4.1, 2.2.1.6, 4.1.1.1), encoded by ((kb|g.236103.CDS.188 or kb|g.236103.CDS.3) and kb|g.236103.CDS.2) or (kb|g.236103.CDS.1965 and unknown gene).

Ammonia assimilation
- NH3 [extracellular] <-> NH3 [cytoplasm]. Ammonia transport via diffusion, encoded by kb|g.236103.CDS.1111.

Dehydrogenase complexes|Pyruvate metabolism II: acetyl-CoA, acetogenesis from pyruvate
- Lipoamide + 2-Hydroxyethyl-ThPP <-> TPP + S-Acetyldihydrolipoamide in the cytoplasm. 2-(alpha-Hydroxyethyl)thiamine diphosphate:lipoamide (EC 1.2.4.1), encoded by kb|g.236103.CDS.1965 and unknown gene.

Perosamine Synthesis Vibrio|Colanic acid biosynthesis
- GDP-mannose -> H2O + GDP-4-dehydro-D-rhamnose in the cytoplasm. GDPmannose 4,6-hydro-lyase (EC 4.2.1.47), encoded by kb|g.236103.CDS.180.

NAD and NADP cofactor biosynthesis global|Nudix proteins (nucleoside triphosphate hydrolases)
- H2O + ADPribose -> ribose-5-phosphate + AMP in the cytoplasm. ADPribose ribophosphohydrolase (EC 3.6.1.13), encoded by kb|g.236103.CDS.1752 or kb|g.236103.CDS.2228.

Peptidoglycan Biosynthesis|Methicillin resistance in Staphylococci|Peptidoglycan Biosynthesis 2
- ATP + meso-2,6-Diaminopimelate + UDP-N-acetylmuramoyl-L-alanyl-D-glutamate -> H+ + Phosphate + ADP + UDP-N-acetylmuramoyl-L-alanyl-D-gamma-glutamyl-meso-2-6-diaminopimelate in the cytoplasm. UDP-N-acetylmuramoyl-L-alanyl-D-glutamate:meso-2,6- (EC 6.3.2.13), encoded by kb|g.236103.CDS.1627.

Staphylococcal pathogenicity islands SaPI|Purine conversions
- H2O + ATP + L-Glutamine + XMP -> H+ + PPi + L-Glutamate + AMP + GMP in the cytoplasm. Xanthosine-5'-phosphate:L-glutamine amido-ligase (AMP-forming) (EC 6.3.5.2), encoded by kb|g.236103.CDS.2102.

Inorganic Sulfur Assimilation|Cysteine Biosynthesis
- trdrd + 3-phosphoadenylylsulfate -> Sulfite + trdox + Adenosine 3-5-bisphosphate in the cytoplasm. adenosine 3',5'-bisphosphate,sulfite:oxidized-thioredoxin oxidoreductase (EC 1.8.4.8), encoded by (kb|g.236103.CDS.573 or kb|g.236103.CDS.1682) and (kb|g.236103.CDS.573 or kb|g.236103.CDS.1682).
- APS + trdrd -> Sulfite + AMP + trdox in the cytoplasm. APSPTi (EC 1.8.4.10), encoded by (kb|g.236103.CDS.573 or kb|g.236103.CDS.1682) and (kb|g.236103.CDS.573 or kb|g.236103.CDS.1682).

F0F1-type ATP synthase
- Phosphate [cytoplasm] + ADP [cytoplasm] + 4 H+ [extracellular] <-> 3 H+ [cytoplasm] + H2O [cytoplasm] + ATP [cytoplasm]. ATP synthase (four protons for one ATP) (EC 3.6.3.14), encoded by unknown genes and kb|g.236103.CDS.91 and unknown gene and kb|g.236103.CDS.94 and kb|g.236103.CDS.93 and kb|g.236103.CDS.92 and unknown gene and kb|g.236103.CDS.95.

Fructose utilization
- ATP + D-Tagatose 6-phosphate <-> ADP + D-Tagatose 1,6-biphosphate in the cytoplasm. ATP:D-tagatose-6-phosphate 1-phosphotransferase (EC 2.7.1.11, 2.7.1.144, 2.7.1.145, 2.7.1.56), encoded by kb|g.236103.CDS.1588.
- ATP + D-Fructose <-> ADP + D-fructose-6-phosphate in the cytoplasm. ATP:D-fructose 6-phosphotransferase (EC 2.7.1.1, 2.7.1.4), encoded by kb|g.236103.CDS.1721.

Proline Synthesis|Proline, 4-hydroxyproline uptake and utilization
- H+ + ATP + L-Glutamate <-> ADP + L-Glutamyl 5-phosphate in the cytoplasm. ATP:L-glutamate 5-phosphotransferase (EC 2.7.2.11), encoded by kb|g.236103.CDS.2192.

De Novo Pyrimidine Synthesis|Allantoin degradation|YgfZ|Zinc regulated enzymes
- H2O + S-Dihydroorotate <-> H+ + N-Carbamoyl-L-aspartate in the cytoplasm. (S)-Dihydroorotate amidohydrolase (EC 3.5.2.3), encoded by kb|g.236103.CDS.2277.

MLST|Glycerolipid and Glycerophospholipid Metabolism in Bacteria|Dihydroxyacetone kinases|Glycerol and Glycerol-3-phosphate Uptake and Utilization
- ATP + Glycerol <-> ADP + Glycerol-3-phosphate in the cytoplasm. ATP:glycerol 3-phosphotransferase (EC 2.7.1.30), encoded by kb|g.236103.CDS.756 or kb|g.236103.CDS.244.

Oxidative stress
- 4 H+ + O2 + 4 Fe2+ <-> 2 H2O + 4 fe3 in the cytoplasm. Fe(II):oxygen oxidoreductase (EC 1.16.3.1), encoded by kb|g.236103.CDS.1620.

Folate Biosynthesis|Folate Biosynthesis (Phoenix Copy)|Methanopterin biosynthesis2|Pterin metabolism 3
- Dihydroneopterin <-> 6-hydroxymethyl dihydropterin + Glycolaldehyde in the cytoplasm. 2-Amino-4-hydroxy-6-(D-erythro-1,2,3-trihydroxypropyl)-7,8- (EC 4.1.2.25), encoded by kb|g.236103.CDS.904 or kb|g.236103.CDS.2170.

ECF class transporters|Biotin biosynthesis
- H2O [cytoplasm] + ATP [cytoplasm] + BIOT [extracellular] -> H+ [cytoplasm] + Phosphate [cytoplasm] + ADP [cytoplasm] + BIOT [cytoplasm]. Biotin ABC transporter, encoded by kb|g.236103.CDS.1362.

Glycine and Serine Utilization|Serine Biosynthesis|Glycine cleavage system|Serine-glyoxylate cycle|Glycine Biosynthesis|Folate Biosynthesis|Flavohaemoglobin|Photorespiration (oxidative C2 cycle)|Folate Biosynthesis (Phoenix Copy)|5-FCL-like protein
- H2O + Glycine + 5-10-Methylenetetrahydrofolate <-> Tetrahydrofolate + L-Serine in the cytoplasm. 5,10-Methylenetetrahydrofolate:glycine hydroxymethyltransferase (EC 2.1.2.1), encoded by kb|g.236103.CDS.1302.

Riboflavin, FMN and FAD metabolism|YgfZ
- 3 H2O + GTP -> H+ + PPi + Formate + 2,5-Diamino-6-(5'-phosphoribosylamino)-4-pyrimidineone in the cytoplasm. GTP 7,8-8,9-dihydrolase (pyrophosphate-forming) (EC 3.5.4.25), encoded by kb|g.236103.CDS.2259.
- D-Ribulose5-phosphate -> H+ + Formate + 3-4-dihydroxy-2-butanone4-phosphate in the cytoplasm. 3,4-Dihydroxy-2-butanone 4-phosphate synthase (EC 4.1.99.12), encoded by kb|g.236103.CDS.2259 and kb|g.236103.CDS.2259.

One-carbon metabolism by tetrahydropterines|Serine-glyoxylate cycle
- NADP + 5-10-Methylenetetrahydrofolate <-> NADPH + 5-10-Methenyltetrahydrofolate in the cytoplasm. 5,10-methylenetetrahydrofolate:NADP+ oxidoreductase (EC 1.5.1.5), encoded by kb|g.236103.CDS.2091 and kb|g.236103.CDS.2091.

Fatty Acid Biosynthesis FASII|Na+ translocating decarboxylases and related biotin-dependent enzymes
- Acetyl-CoA + Carboxybiotin-carboxyl-carrier protein -> Holo-[carboxylase] + Malonyl-CoA in the cytoplasm. Acetyl-CoA:carbon-dioxide ligase (ADP-forming) (EC 6.4.1.2), encoded by (kb|g.236103.CDS.205 or kb|g.236103.CDS.712) and (kb|g.236103.CDS.205 or kb|g.236103.CDS.712).

Protection from Reactive Oxygen Species|Photorespiration (oxidative C2 cycle)|Oxidative stress
- 2 H2O2 -> 2 H2O + O2 in the cytoplasm. hydrogen-peroxide:hydrogen-peroxide oxidoreductase (EC 1.11.1.6), encoded by kb|g.236103.CDS.1969.

Nonmevalonate Branch of Isoprenoid Biosynthesis|Isoprenoid Biosynthesis
- H+ + NADH + 2-C-methyl-D-erythritol2-4-cyclodiphosphate -> H2O + NAD + 1-Hydroxy-2-methyl-2-butenyl 4-diphosphate in the cytoplasm. MECDPDH, encoded by kb|g.236103.CDS.1420.

Transport of Zinc
- H2O [cytoplasm] + ATP [cytoplasm] + Zn2+ [extracellular] -> H+ [cytoplasm] + Phosphate [cytoplasm] + ADP [cytoplasm] + Zn2+ [cytoplasm]. Zinc-ABC transport (EC 3.A.1.15.-, 7.2.2.s), encoded by unknown gene and kb|g.236103.CDS.256 and kb|g.236103.CDS.255.

Methanogenesis
- 5,10-Methylenetetrahydromethanopterin + Reduced coenzyme F420 <-> 5-Methyl-H4MPT + Coenzyme F420 in the cytoplasm. 5,10-Methylenetetrahydromethanopterin:coenzyme-F420 oxidoreductase (EC 1.5.99.11), encoded by kb|g.236103.CDS.1467.

Glyoxylate bypass|Glyoxylate Synthesis
- CoA + H+ + Citrate -> Acetyl-CoA + H2O + Oxaloacetate in the cytoplasm. Citrate oxaloacetate-lyase ((pro-3S)-CH2COO- -> acetyl-CoA) (EC 2.3.3.1, 2.3.3.3, 4.1.3.7), encoded by kb|g.236103.CDS.117.

Folate Biosynthesis|Folate Biosynthesis (Phoenix Copy)|YgfZ|Methanopterin biosynthesis2|Pterin metabolism 3
- ATP + 6-hydroxymethyl dihydropterin <-> AMP + 2-Amino-4-hydroxy-6-hydroxymethyl-7-8-dihydropteridinediphosphate in the cytoplasm. ATP:2-amino-4-hydroxy-6-hydroxymethyl-7,8-dihydropteridine (EC 2.7.6.3), encoded by kb|g.236103.CDS.903 or kb|g.236103.CDS.2169.

Dehydrogenase complexes|TCA Cycle|Serine-glyoxylate cycle
- CoA + ATP + Succinate <-> Phosphate + ADP + Succinyl-CoA in the cytoplasm. Succinate:CoA ligase (ADP-forming) (EC 6.2.1.4, 6.2.1.5), encoded by kb|g.236103.CDS.2096 and kb|g.236103.CDS.2095.

Pentose phosphate pathway|YgfZ|De Novo Purine Biosynthesis
- ATP + ribose-5-phosphate <-> AMP + PRPP in the cytoplasm. ATP:D-ribose-5-phosphate pyrophosphotransferase (EC 2.7.6.1), encoded by kb|g.236103.CDS.223.

Lipid A-Ara4N pathway ( Polymyxin resistance )|Streptococcal Hyaluronic Acid Capsule|Sucrose Metabolism|Teichuronic acid biosynthesis
- H2O + 2 NAD + UDP-glucose <-> 3 H+ + 2 NADH + UDPglucuronate in the cytoplasm. UDPglucose:NAD+ oxidoreductase (EC 1.1.1.22), encoded by kb|g.236103.CDS.77.

Methionine Biosynthesis
- H2O + L-Methionine + ATP -> PPi + Phosphate + S-Adenosyl-L-methionine in the cytoplasm. ATP:L-methione S-adenosyltransferase (EC 2.5.1.6), encoded by kb|g.236103.CDS.2268.

De Novo Pyrimidine Synthesis|Macromolecular synthesis operon
- H2O + 2 ATP + H2CO3 + L-Glutamine -> H+ + Phosphate + 2 ADP + L-Glutamate + Carbamoylphosphate in the cytoplasm. Carbon-dioxide:L-glutamine amido-ligase (ADP-forming, (EC 6.3.5.5), encoded by kb|g.236103.CDS.2276 and kb|g.236103.CDS.2275.

Chorismate Synthesis|Phenylalanine synthesis
- Chorismate -> Prephenate in the cytoplasm. Chorismate pyruvatemutase (EC 5.4.99.5), encoded by kb|g.236103.CDS.1759 or kb|g.236103.CDS.2221.

Biogenesis of c-type cytochromes|Experimental tye|Heme and Siroheme Biosynthesis
- Fe2+ + Protoporphyrin <-> 2 H+ + Heme in the cytoplasm. Protoporphyrin ferro-lyase (EC 4.99.1.1), encoded by kb|g.236103.CDS.259.

Propionyl-CoA to Succinyl-CoA Module|Serine-glyoxylate cycle
- L-methylmalonyl-CoA <-> Succinyl-CoA in the cytoplasm. (R)-2-Methyl-3-oxopropanoyl-CoA CoA-carbonylmutase (EC 5.4.99.2), encoded by kb|g.236103.CDS.68 or kb|g.236103.CDS.1041.

Glycolysis and Gluconeogenesis, including Archaeal enzymes|Calvin-Benson cycle|Glycolysis and Gluconeogenesis
- H2O + D-fructose-1,6-bisphosphate -> H+ + Phosphate + D-fructose-6-phosphate in the cytoplasm. D-Fructose-1,6-bisphosphate 1-phosphohydrolase (EC 3.1.3.11), encoded by kb|g.236103.CDS.1930.

Cyanophycin Metabolism|Glutamine, Glutamate, Aspartate and Asparagine Biosynthesis
- H2O + ATP + L-Aspartate + L-Glutamine -> PPi + L-Glutamate + AMP + L-Asparagine in the cytoplasm. L-aspartate:L-glutamine amido-ligase (AMP-forming) (EC 6.3.5.4), encoded by kb|g.236103.CDS.272.

Ubiquinone Biosynthesis
- H+ + NADPH + O2 + 2-Octaprenylphenol -> H2O + NADP + 2-Octaprenyl-6-hydroxyphenol in the cytoplasm. rxn03394 (EC 1.14.13.-), encoded by kb|g.236103.CDS.288 or kb|g.236103.CDS.2051.

Histidine Biosynthesis|Purine conversions
- L-Aspartate + GTP + IMP -> 2 H+ + Phosphate + GDP + Adenylosuccinate in the cytoplasm. IMP:L-aspartate ligase (GDP-forming) (EC 6.3.4.4), encoded by kb|g.236103.CDS.1828.

cAMP signaling in bacteria
- ATP -> PPi + cAMP in the cytoplasm. ATP pyrophosphate-lyase (cyclizing) (EC 4.6.1.1), encoded by kb|g.236103.CDS.453.

Methionine Biosynthesis|Methionine Degradation
- H2O + S-Adenosyl-homocysteine <-> Homocysteine + Adenosine in the cytoplasm. S-Adenosyl-L-homocysteine hydrolase (EC 3.3.1.1), encoded by kb|g.236103.CDS.164.

Leucine Degradation and HMG-CoA Metabolism|Archaeal lipids|Mevalonate Branch of Isoprenoid Biosynthesis|Ketoisovalerate oxidoreductase|Isoprenoid Biosynthesis
- CoA + H+ + HMG-CoA -> Acetyl-CoA + H2O + Acetoacetyl-CoA in the cytoplasm. (S)-3-Hydroxy-3-methylglutaryl-CoA acetoacetyl-CoA-lyase (EC 2.3.3.10, 4.1.3.5), encoded by kb|g.236103.CDS.1186.

Lysine Biosynthesis DAP Pathway|Threonine and Homoserine Biosynthesis
- H+ + ATP + L-Aspartate <-> ADP + 4-Phospho-L-aspartate in the cytoplasm. ATP:L-aspartate 4-phosphotransferase (EC 2.7.2.4), encoded by kb|g.236103.CDS.949.
- Phosphate + NADP + L-Aspartate4-semialdehyde -> NADPH + 4-Phospho-L-aspartate in the cytoplasm. L-Aspartate-4-semialdehyde:NADP+ oxidoreductase (phosphorylating) (EC 1.2.1.11), encoded by kb|g.236103.CDS.950.

Anaerobic benzoate metabolism|Butanol Biosynthesis|Acetone Butanol Ethanol Synthesis|Acetyl-CoA fermentation to Butyrate|Polyhydroxybutyrate metabolism
- NADP + (S)-3-Hydroxybutyryl-CoA <-> H+ + NADPH + Acetoacetyl-CoA in the cytoplasm. (S)-3-Hydroxybutanoyl-CoA:NADP+ oxidoreductase (EC 1.1.1.157), encoded by kb|g.236103.CDS.706.

Calvin-Benson cycle|Pentose phosphate pathway|D-ribose utilization|Dihydroxyacetone kinases
- ribose-5-phosphate <-> D-Ribulose5-phosphate in the cytoplasm. D-Ribose-5-phosphate ketol-isomerase (EC 5.3.1.6), encoded by kb|g.236103.CDS.2074 or kb|g.236103.CDS.513.

Leucine Degradation and HMG-CoA Metabolism|Branched chain amino acid degradation regulons|Serine-glyoxylate cycle|HMG CoA Synthesis
- ATP + H2CO3 + Dimethylacryloyl-CoA <-> H+ + Phosphate + ADP + 3-Methylglutaconyl-CoA in the cytoplasm. 3-Methylcrotonoyl-CoA:carbon-dioxide ligase (ADP-forming) (EC 6.4.1.4), encoded by (kb|g.236103.CDS.1768 or kb|g.236103.CDS.2212) and unknown gene.

Glycolysis and Gluconeogenesis, including Archaeal enzymes|Threonine and Homoserine Biosynthesis|Entner-Doudoroff Pathway
- 2-Phospho-D-glycerate <-> 3-Phosphoglycerate in the cytoplasm. 2-Phospho-D-glycerate 2,3-phosphomutase (EC 5.4.2.1, 5.4.2.4), encoded by kb|g.236103.CDS.2046.

De Novo Purine Biosynthesis|Glutathione-regulated potassium-efflux system and associated functions
- 10-Formyltetrahydrofolate + GAR <-> H+ + Tetrahydrofolate + N-Formyl-GAR in the cytoplasm. 10-Formyltetrahydrofolate:5'-phosphoribosylglycinamide (EC 2.1.2.2), encoded by kb|g.236103.CDS.2093.

Folate transporters|5-FCL-like protein|One-carbon metabolism by tetrahydropterines
- H2O + 10-Formyltetrahydrofolate -> H+ + Formate + Tetrahydrofolate in the cytoplasm. 10-Formyltetrahydrofolate amidohydrolase (EC 3.5.1.10), encoded by kb|g.236103.CDS.650.

Isoleucine degradation|Valine degradation
- Dihydrolipoamide + 2-Methylbutyryl-CoA <-> CoA + S-(2-Methylbutanoyl)-dihydrolipoamide-E in the cytoplasm. (S)-2-methylbutanoyl-CoA:enzyme N6-(dihydrolipoyl)lysine (EC 2.3.1.168), encoded by kb|g.236103.CDS.364.
- Isobutyryl-CoA + Dihydrolipoamide <-> CoA + S-(2-Methylpropionyl)-dihydrolipoamide in the cytoplasm. 2-methylpropanoyl-CoA:enzyme N6-(dihydrolipoyl)lysine (EC 2.3.1.168), encoded by kb|g.236103.CDS.364.

Glycerate metabolism|Glycolysis and Gluconeogenesis, including Archaeal enzymes|Pyruvate metabolism I: anaplerotic reactions, PEP|Glycolysis and Gluconeogenesis|Fermentations: Mixed acid|Entner-Doudoroff Pathway
- ATP + Pyruvate <-> ADP + Phosphoenolpyruvate in the cytoplasm. ATP:pyruvate O2-phosphotransferase (EC 2.7.1.40), encoded by kb|g.236103.CDS.547.

Glycine and Serine Utilization|Glycine cleavage system|Photorespiration (oxidative C2 cycle)|YgfZ
- S-Aminomethyldihydrolipoylprotein + Tetrahydrofolate -> NH3 + 5-10-Methylenetetrahydrofolate + Dihydrolipolprotein in the cytoplasm. S-aminomethyldihydrolipoylprotein:(6S)-tetrahydrofolate (EC 2.1.2.10), encoded by kb|g.236103.CDS.1775 and kb|g.236103.CDS.1780.

Thioredoxin-disulfide reductase|Glycine reductase, sarcosine reductase and betaine reductase|pyrimidine conversions|Wyeosine-MimG Biosynthesis
- H+ + NADPH + trdox <-> NADP + trdrd in the cytoplasm. TRDR (EC 1.6.4.5, 1.8.1.9), encoded by kb|g.236103.CDS.830.

Polyamine Metabolism|Putrescine utilization pathways
- H2O + NAD + 4-Aminobutanal -> 2 H+ + NADH + GABA in the cytoplasm. 4-aminobutanal:NAD+ 1-oxidoreductase (EC 1.2.1.19, 1.2.1.3), encoded by kb|g.236103.CDS.1122 or kb|g.236103.CDS.960 or kb|g.236103.CDS.1357 or kb|g.236103.CDS.300 or kb|g.236103.CDS.2089 or kb|g.236103.CDS.1039 or kb|g.236103.CDS.381.

Streptococcal Hyaluronic Acid Capsule|Sucrose Metabolism
- Glucose-1-phosphate + UTP <-> PPi + UDP-glucose in the cytoplasm. UTP:alpha-D-glucose-1-phosphate uridylyltransferase (EC 2.7.7.9), encoded by kb|g.236103.CDS.1948.

Terminal cytochrome C oxidases|Copper homeostasis|Terminal cytochrome C oxidases copy
- H2O [cytoplasm] + ATP [cytoplasm] + Cu2+ [extracellular] -> H+ [cytoplasm] + Phosphate [cytoplasm] + ADP [cytoplasm] + Cu2+ [cytoplasm]. Copper transport via ABC system, encoded by kb|g.236103.CDS.378 or kb|g.236103.CDS.24.
- H2O [cytoplasm] + ATP [cytoplasm] + Cu2+ [cytoplasm] -> H+ [cytoplasm] + Phosphate [cytoplasm] + ADP [cytoplasm] + Cu2+ [extracellular]. Copper export via ATPase (EC 3.6.3.-, 3.6.3.4, 3.A.3.-.-), encoded by kb|g.236103.CDS.378 or kb|g.236103.CDS.24.

Peptide methionine sulfoxide reductase
- H2O + L-Methionine + trdox <-> trdrd + L-Methionine S-oxide in the cytoplasm. L-methionine:oxidized-thioredoxin S-oxidoreductase (EC 1.8.4.13, 1.8.4.14), encoded by kb|g.236103.CDS.308.
- H2O + trdox + Peptide-L-methionine <-> trdrd + Peptide-L-methionine (R)-S-oxide in the cytoplasm. peptide-methionine:thioredoxin-disulfide S-oxidoreductase (EC 1.8.4.12), encoded by kb|g.236103.CDS.1811.

Arginine Deiminase Pathway|Arginine Biosynthesis extended|Arginine Biosynthesis|Arginine and Ornithine Degradation
- Carbamoylphosphate + Ornithine -> 2 H+ + Phosphate + Citrulline in the cytoplasm. Carbamoyl-phosphate:L-ornithine carbamoyltransferase (EC 2.1.3.3), encoded by kb|g.236103.CDS.2243.

Choline Transport|Choline and Betaine Uptake and Betaine Biosynthesis
- H2O + Choline sulfate -> H+ + Sulfate + Choline in the cytoplasm. Choline sulfate sulfohydrolase (EC 3.1.6.6), encoded by kb|g.236103.CDS.432 or kb|g.236103.CDS.1085.

Alginate metabolism|Mannose Metabolism|Perosamine Synthesis Vibrio
- D-mannose-6-phosphate <-> D-Mannose1-phosphate in the cytoplasm. D-Mannose 6-phosphate 1,6-phosphomutase (EC 5.4.2.8), encoded by kb|g.236103.CDS.1774 or kb|g.236103.CDS.167.

ECF class transporters
- H2O [cytoplasm] + ATP [cytoplasm] + Thiamin [extracellular] -> H+ [cytoplasm] + Phosphate [cytoplasm] + ADP [cytoplasm] + Thiamin [cytoplasm]. Thiamin-ABC transport (EC 7.6.2.p), encoded by kb|g.236103.CDS.312 and unknown gene and kb|g.236103.CDS.311.

Formate hydrogenase
- 2 H+ [cytoplasm] + Ubiquinone-8 [cytoplasm] + H2 [cytoplasm] -> 2 H+ [extracellular] + Ubiquinol-8 [cytoplasm]. hydrogenase (ubiquinone-8: 2 protons) (EC 1.18.99.1), encoded by (kb|g.236103.CDS.2288 or kb|g.236103.CDS.1868) and unknown genes.

Glycine and Serine Utilization|Serine Biosynthesis
- H2O + phosphoserine -> H+ + Phosphate + L-Serine in the cytoplasm. L-O-Phosphoserine phosphohydrolase (EC 3.1.3.3), encoded by kb|g.236103.CDS.107 or kb|g.236103.CDS.928.

HPr catabolite repression system
- H2O + PPi -> 2 H+ + 2 Phosphate in the cytoplasm. Pyrophosphate phosphohydrolase (EC 3.6.1.1), encoded by kb|g.236103.CDS.1116.

polyprenyl synthesis|Nonmevalonate Branch of Isoprenoid Biosynthesis|Teichoic and lipoteichoic acids biosynthesis|Isoprenoid Biosynthesis
- CTP + 2-C-methyl-D-erythritol4-phosphate <-> PPi + 4--cytidine5-diphospho-2-C-methyl-D-erythritol in the cytoplasm. CTP: 2-C-Methyl-D-erythritol 4-phosphate cytidylyltransferase (EC 2.7.7.60), encoded by kb|g.236103.CDS.1691.

Dehydrogenase complexes|Acetoin, butanediol metabolism
- CoA + NAD + ACTN <-> H+ + Acetyl-CoA + NADH + Acetaldehyde in the cytoplasm. Acetoin dehydrogenase (EC 2.3.1.190), encoded by unknown genes and kb|g.236103.CDS.1966.